m9-EX_glc__D_e10.0-deletion_CraContext_Model (extrevaro/e-merlin): Cysteine Metabolism
Organism: Escherichia coli str. K-12 substr. MG1655
13 reactions and 25 genes.
The model file names no subsystems; reactions are grouped by the subsystem or pathway that their identifiers have in BiGG, VMH, KEGG or MetaCyc, so a group may be only a fragment of its pathway.

1. Alanyl aminopeptidase (cys-gly) (AMPTASECG), EC 3.4.11.1, 3.4.11.2, 3.4.11.23
   Cys Gly C5H10N2O3S + H2O -> L-Cysteine + Glycine  (cytosol)
   Genes: pepD [b0237] or pepN [b0932] or pepB [b2523] or pepA [b4260]

2. Cysteine Desulfhydrase (CYSDS), EC 4.4.1.1, 4.4.1.28, 4.4.1.8
   L-Cysteine + H2O -> Hydrogen sulfide + Ammonium + Pyruvate  (cytosol)
   Genes: metC [b3008] or tnaA [b3708]

3. Cysteine synthase (CYSS), EC 2.5.1.47, 2.5.1.65
   O-Acetyl-L-serine + Hydrogen sulfide -> Acetate + L-Cysteine + H+  (cytosol)
   Genes: cysK [b2414] or cysM [b2421]

4. D-cysteine desulfhydrase (CYSDDS), EC 4.4.1.15
   D-Cysteine + H2O -> Hydrogen sulfide + Ammonium + Pyruvate  (cytosol)
   Genes: dcyD [b1919]

5. L-cysteine sulfinic acid desulfurase (CYSSADS), EC 4.1.1.12, 4.4.1.1
   3-Sulfino-L-alanine + 2 H+ -> L-Alanine + Sulfur dioxide  (cytosol)
   Genes: csdA [b2810]

6. 3-mercaptopyruvate sulfurtransferase (MCPST), EC 2.8.1.2
   Hydrogen cyanide + Mercaptopyruvate -> H+ + Pyruvate + Thiocyanate  (cytosol)
   Genes: sseA [b2521]

7. Sulfate adenyltransferase (SADT2), EC 2.7.7.4
   ATP C10H12N5O13P3 + GTP C10H12N5O14P3 + H2O + Sulfate -> Adenosine 5'-phosphosulfate + GDP C10H12N5O11P2 + Phosphate + Diphosphate  (cytosol)
   Genes: cysN [b2751] and cysD [b2752]

8. Adenylyl-sulfate kinase (ADSK), EC 2.7.1.25
   Adenosine 5'-phosphosulfate + ATP C10H12N5O13P3 -> ADP C10H12N5O10P2 + H+ + 3'-Phosphoadenylyl sulfate  (cytosol)
   Genes: cysC [b2750]

9. Phosphoadenylyl-sulfate reductase (thioredoxin) (PAPSR), EC 1.8.4.8
   3'-Phosphoadenylyl sulfate + Reduced thioredoxin -> 2 H+ + Adenosine 3',5'-bisphosphate + Sulfite + Oxidized thioredoxin  (cytosol)
   Genes: (trxC [b2582] and cysH [b2762]) or (cysH [b2762] and trxA [b3781])

10. 3',5'-bisphosphate nucleotidase (BPNT), EC 3.1.3.7, 3.1.3.97
   H2O + Adenosine 3',5'-bisphosphate -> AMP C10H12N5O7P + Phosphate  (cytosol)
   Genes: cysQ [b4214]

11. Sulfite reductase (NADPH2) (SULR), EC 1.8.1.2
   5 H+ + 3 NADPH + Sulfite -> 3 H2O + Hydrogen sulfide + 3 NADP+  (cytosol)
   Genes: cysI [b2763] and cysJ [b2764]

12. Phosphoadenylyl-sulfate reductase (glutaredoxin) (PAPSR2), EC 1.8.4.8
   Glutaredoxin (reduced) + 3'-Phosphoadenylyl sulfate -> Glutaredoxin (oxidized) + 2 H+ + Adenosine 3',5'-bisphosphate + Sulfite  (cytosol)
   Genes: (grxA [b0849] and cysH [b2762]) or (grxB [b1064] and cysH [b2762]) or (grxD [b1654] and cysH [b2762]) or (cysH [b2762] and grxC [b3610])

13. Serine O-acetyltransferase (SERAT), EC 2.3.1.30
   Acetyl-CoA + L-Serine <-> O-Acetyl-L-serine + CoA  (cytosol)
   Genes: cysE [b3607]

Genes: cysC, pepD, pepN, pepB, pepA, cysQ, dcyD, metC, tnaA, cysK, cysM, csdA, sseA, trxC, cysH, trxA, grxA, grxB, grxD, grxC, cysN, cysD, cysE, cysI, cysJ